Galactose metabolism in an organism or community that the file does not name
Subsystem of iCyn731 (Fxe/biomodels), a genome-scale metabolic model of an organism or community that the file does not name. It holds 5 reactions and 4 genes.
The model file names no subsystems; reactions are grouped by the subsystem or pathway that their identifiers have in BiGG, VMH, KEGG or MetaCyc, so a group may be only a fragment of its pathway.

- UDP-glucose ⇌ UDP-galactose in the cytosol. UDPglucose 4-epimerase (EC 5.1.3.2), encoded by Cyan7425_4827.
- UDP-galactose ⇌ UDP-D-galacto-1,4-furanose in the cytosol. UDP-D-galactopyranose furanomutase (EC 5.4.99.9), encoded by Cyan7425_2020.
- UTP + D-Galactose 1-phosphate ⇌ PPi + UDP-galactose in the cytosol. UTP:alpha-D-hexose-1-phosphate uridylyltransferase (EC 2.7.7.10), encoded by Cyan7425_2147.
- UDP-glucose + D-Galactose 1-phosphate ⇌ UDP-galactose + Glucose-1-phosphate in the cytosol. UDPglucose:alpha-D-galactose-1-phosphate uridylyltransferase (EC 2.7.7.12), encoded by Cyan7425_2147.
- ATP + Galactose ⇌ ADP + D-Galactose 1-phosphate in the cytosol. ATP:D-galactose 1-phosphotransferase (EC 2.7.1.6), encoded by Cyan7425_2152.

Genes: Cyan7425_4827, Cyan7425_2020, Cyan7425_2147, Cyan7425_2152